One subsystem of Escherichia_39 (cgj-tang/MAMBO_MCMC_run), a genome-scale metabolic model of an organism or community that the file does not name: 3 reactions and 8 genes.
The model file names no subsystems; reactions are grouped by the subsystem or pathway that their identifiers have in BiGG, VMH, KEGG or MetaCyc, so a group may be only a fragment of its pathway.

1. Malate NAD oxidoreductase decarboxylating, EC 1.1.1.83
   NAD + D-Malate -> NADH + CO2 + Pyruvate  (cytosol_0)
   Genes: (kb|g.2943.peg.3417) and (kb|g.2943.peg.3417)

2. Acetoacetate:CoA ligase (AMP-forming), EC 6.2.1.16
   ATP + CoA + H+ + Acetoacetate -> PPi + AMP + Acetoacetyl-CoA  (cytosol_0)
   Genes: ((kb|g.2943.peg.4753) or (kb|g.2943.peg.3216) or (kb|g.2943.peg.1237) or (kb|g.2943.peg.1004)) and unknown gene

3. Butanoyl-CoA:acetate CoA-transferase, EC 2.8.3.8
   Acetate + Butyryl-CoA <-> Acetyl-CoA + Butyrate  (cytosol_0)
   Genes: (kb|g.2943.peg.4764) and ((kb|g.2943.peg.5281) or (kb|g.2943.peg.4316))

Subsystem: Butanoate metabolism